Path2Models BMID000000140394: Arginine and proline metabolism
Organism: Heliobacterium modesticaldum (strain ATCC 51547 / Ice1)
39 reactions and 60 genes.
The model assigns no subsystems; reactions are grouped by the KEGG pathway of their KEGG reaction, so a group may be only a fragment of its pathway. Arrows are two-way because the pipeline did not curate directions.

- L-argininium(1+) + fumarate(2-) <-> (N(omega)-L-arginino)succinate(1-) in the intracellular. 2-(Nomega-L-arginino)succinate arginine-lyase (fumarate-forming) (EC 4.3.2.1), encoded by HM1_1460 or MetaCyc_GI46_1453_MONOMER. KEGG R01086.
- H(+) + diphosphate(3-) + AMP + (N(omega)-L-arginino)succinate(1-) <-> L-citrulline zwitterion + ATP + L-aspartate(1-) in the intracellular. L-Citrulline:L-aspartate ligase (AMP-forming) (EC 6.3.4.5), encoded by HM1_1436 or MetaCyc_GI46_1431_MONOMER. KEGG R01954.
- H(+) + L-citrulline zwitterion + phosphate <-> L-ornithinium(1+) + carbamoyl phosphate(2-) in the intracellular. Carbamoyl-phosphate:L-ornithine carbamoyltransferase (EC 2.1.3.3), encoded by HM1_1435 or MetaCyc_GI46_1430_MONOMER or MetaCyc_GI46_2659_MONOMER. KEGG R01398.
- L-ornithinium(1+) + N-acetyl-L-glutamate(2-) <-> N(2)-acetyl-L-ornithine zwitterion + L-glutamate in the intracellular. N2-Acetyl-L-ornithine:L-glutamate N-acetyltransferase (EC 2.3.1.35), encoded by HM1_1429. KEGG R02282.
- 2-oxoglutarate + N(2)-acetyl-L-ornithine zwitterion <-> 2-acetamido-5-oxopentanoate + L-glutamate in the intracellular. N2-Acetyl-L-ornithine:2-oxoglutarate aminotransferase (EC 2.6.1.11), encoded by HM1_1431 or MetaCyc_GI46_1426_MONOMER. KEGG R02283.
- H(+) + N-acetyl-L-gamma-glutamyl phosphate(3-) + NADPH <-> 2-acetamido-5-oxopentanoate + NADP(+) + phosphate in the intracellular. N-acetyl-L-glutamate-5-semialdehyde:NADP+ 5-oxidoreductase (phosphrylating) (EC 1.2.1.38), encoded by HM1_1428 or MetaCyc_GI46_1423_MONOMER. KEGG R03443.
- 2 H(+) + (S)-1-pyrroline-5-carboxylate + NADPH <-> L-proline + NADP(+) in the intracellular. L-Proline:NADP+ 5-oxidoreductase (EC 1.5.1.2), encoded by HM1_2091 or MetaCyc_GI46_2083_MONOMER. KEGG R01251.
- H(+) + H(+) + NADPH + 1-pyrroline-3-hydroxy-5-carboxylate <-> NADP(+) + trans-4-hydroxy-L-proline zwitterion in the intracellular. trans-4-Hydroxy-L-proline:NADP+ 5-oxidoreductase (EC 1.5.1.12, 1.5.1.2), encoded by HM1_2091. KEGG R03293.
- H(+) + H(+) + NADH(2-) + 1-pyrroline-3-hydroxy-5-carboxylate <-> NAD(+) + trans-4-hydroxy-L-proline zwitterion in the intracellular. trans-4-Hydroxy-L-proline:NAD+ 5-oxidoreductase (EC 1.5.1.12, 1.5.1.2), encoded by HM1_2091. KEGG R03291.
- H(+) + FADH2 + 1-pyrroline-3-hydroxy-5-carboxylate <-> trans-4-hydroxy-L-proline zwitterion + FAD in the intracellular. trans-4-Hydroxy-L-proline:(acceptor) oxidoreductase (EC 1.5.-.-, 1.5.1.12, 1.5.99.8), encoded by HM1_2091. KEGG R03295.
- H(+) + H(+) + NADH(2-) + (S)-1-pyrroline-5-carboxylate <-> L-proline + NAD(+) in the intracellular. L-Proline:NAD+ 5-oxidoreductase (EC 1.5.1.2, 1.5.99.8), encoded by HM1_2091. KEGG R01248.
- H2O + NAD(+) + L-glutamate <-> H(+) + NADH(2-) + NH4(+) + 2-oxoglutarate in the intracellular. L-glutamate:NAD+ oxidoreductase (deaminating) (EC 1.4.1.2, 1.4.1.3, 1.4.1.4), encoded by HM1_0290 or HM1_0999 or HM1_1039 or HM1_1327 or HM1_1642. KEGG R00243.
- 2-oxoglutarate + 4-hydroxy-L-glutamate(1-) <-> L-glutamate + D-4-hydroxy-2-oxoglutarate in the intracellular. L-erythro-4-hydroxyglutamate:2-oxoglutarate aminotransferase (EC 2.6.1.1, 2.6.1.23), encoded by HM1_1327 or HM1_1642. KEGG R05052.
- pyruvate + glyoxylate <-> D-4-hydroxy-2-oxoglutarate in the intracellular. D-4-Hydroxy-2-oxoglutarate glyoxylate-lyase (EC 4.1.1.3, 4.1.2.14, 4.1.3.16), encoded by HM1_0282. KEGG R00471.
- 4-hydroxy-L-glutamate(1-) + oxaloacetate <-> D-4-hydroxy-2-oxoglutarate + D-aspartate(1-) in the intracellular. D-Aspartate:2-oxoglutarate aminotransferase (EC 2.6.1.21), encoded by HM1_1327 or HM1_1642. KEGG R05053.
- H(+) + L-glutamine zwitterion + ADP + phosphate <-> NH4(+) + ATP + L-glutamate in the intracellular. L-Glutamate:ammonia ligase (ADP-forming) (EC 6.3.1.2), encoded by HM1_2353 or MetaCyc_GI46_2345_MONOMER. KEGG R00253.
- H(+) + CoA + N-acetyl-L-glutamate(2-) <-> acetyl-CoA(4-) + L-glutamate in the intracellular. acetyl-CoA:L-glutamate N-acetyltransferase (EC 2.1.4.1, 2.3.1.1), encoded by HM1_0111 or HM1_1429 or MetaCyc_GI46_1424_MONOMER. KEGG R00259.
- ATP + L-glutamate <-> L-gamma-glutamyl phosphate(2-) + ADP in the intracellular. ATP:L-glutamate 5-phosphotransferase (EC 2.7.2.11), encoded by HM1_2703 or MetaCyc_GI46_2718_MONOMER. KEGG R00239.
- H(+) + L-gamma-glutamyl phosphate(2-) + NADPH <-> L-glutamic 5-semialdehyde zwitterion + NADP(+) + phosphate in the intracellular. L-glutamate-5-semialdehyde:NADP+ 5-oxidoreductase (phosphorylating) (EC 1.2.1.41), encoded by HM1_2702 or MetaCyc_GI46_2717_MONOMER. KEGG R03313.
- H(+) + H2O + (S)-1-pyrroline-5-carboxylate <-> L-glutamic 5-semialdehyde zwitterion in the intracellular. R03314, no gene assigned. KEGG R03314.
- L-ornithinium(1+) + 2-oxoglutarate <-> L-glutamic 5-semialdehyde zwitterion + L-glutamate in the intracellular. L-Ornithine:2-oxo-acid aminotransferase (EC 2.6.1.13), no gene assigned. KEGG R00667.
- putrescine + 2-oxoglutarate <-> 4-ammoniobutanal + L-glutamate in the intracellular. putrescine:2-oxoglutarate aminotransferase (EC 2.6.1.29, 2.6.1.82), encoded by HM1_1941. KEGG R01155.
- H2O + L-glutamine zwitterion <-> NH4(+) + L-glutamate in the intracellular. L-Glutamine amidohydrolase (EC 1.4.1.13, 1.4.7.1, 3.5.1.2, 3.5.1.38, 4.3.3.6, 6.3.5.4, 6.3.5.5), encoded by HM1_2353 or MetaCyc_GI46_297_MONOMER or MetaCyc_GI46_930_MONOMER or MetaCyc_GI46_932_MONOMER or MetaCyc_GI46_970_MONOMER or MetaCyc_GI46_1114_MONOMER or MetaCyc_GI46_1427_MONOMER or MetaCyc_GI46_1428_MONOMER or MetaCyc_GI46_2101_MONOMER or MetaCyc_GI46_2102_MONOMER or MetaCyc_GI46_2645_MONOMER. KEGG R00256.
- H2O + NADP(+) + L-glutamate <-> H(+) + NH4(+) + 2-oxoglutarate + NADPH in the intracellular. L-Glutamate:NADP+ oxidoreductase (deaminating) (EC 1.4.1.13, 1.4.1.2, 1.4.1.3, 1.4.1.4), encoded by HM1_0290 or HM1_0999 or HM1_1039 or HM1_1327 or HM1_1642 or MetaCyc_GI46_930_MONOMER or MetaCyc_GI46_932_MONOMER or MetaCyc_GI46_970_MONOMER or MetaCyc_GI46_2645_MONOMER. KEGG R00248.
- 2 H(+) + carbamoyl phosphate(2-) + ADP <-> CO(2) + NH4(+) + ATP in the intracellular. ATP:carbamate phosphotransferase (EC 2.7.2.2), encoded by HM1_2643 or MetaCyc_GI46_2658_MONOMER. KEGG R00150.
- H(+) + S-adenosyl-L-methionine <-> CO(2) + S-adenosylmethioninaminium in the intracellular. S-adenosyl-L-methionine carboxy-lyase [(5-deoxy-5-adenosyl)(3-aminopropyl)methylsulfonium-forming] (EC 4.1.1.50), encoded by HM1_0215 or HM1_1062 or HM1_1641 or MetaCyc_GI46_568_MONOMER or MetaCyc_GI46_907_MONOMER or MetaCyc_GI46_1633_MONOMER. KEGG R00178.
- H(+) + spermidine(3+) + 5'-S-methyl-5'-thioadenosine <-> putrescine + S-adenosylmethioninaminium in the intracellular. S-adenosylmethioninamine:putrescine 3-aminopropyltransferase (EC 2.5.1.16), encoded by HM1_1758 or MetaCyc_GI46_1750_MONOMER. KEGG R01920.
- H(+) + 5'-S-methyl-5'-thioadenosine + spermine(4+) <-> spermidine(3+) + S-adenosylmethioninaminium in the intracellular. S-adenosylmethioninamine:spermidine 3-aminopropyltransferase (EC 2.5.1.16, 2.5.1.22), encoded by HM1_1758 or MetaCyc_GI46_1750_MONOMER. KEGG R02869.
- 2 H(+) + N-carbamoylputrescinium(1+) + H2O <-> putrescine + CO(2) + NH4(+) in the intracellular. N-Carbamoylputrescine amidohydrolase (EC 3.5.1.53), encoded by HM1_2343 or MetaCyc_GI46_2335_MONOMER. KEGG R01152.
- H(+) + L-argininium(1+) <-> CO(2) + agmatinium(2+) in the intracellular. L-arginine carboxy-lyase (agmatine-forming) (EC 4.1.1.19), encoded by HM1_1757 or MetaCyc_GI46_1209_MONOMER or MetaCyc_GI46_1749_MONOMER. KEGG R00566.
- H2O + agmatinium(2+) <-> N-carbamoylputrescinium(1+) + NH4(+) in the intracellular. Agmatine iminohydrolase (EC 3.5.3.12), encoded by HM1_2344 or MetaCyc_GI46_2336_MONOMER. KEGG R01416.
- 3 H(+) + carbamoyl phosphate(2-) + 2 ADP + phosphate <-> CO(2) + NH4(+) + H2O + 2 ATP in the intracellular. Carbon-dioxide:ammonia ligase (ADP-forming,carbamate-phosphorylating) (EC 6.3.4.16), encoded by HM1_2643 or MetaCyc_GI46_1427_MONOMER or MetaCyc_GI46_1428_MONOMER or MetaCyc_GI46_2101_MONOMER or MetaCyc_GI46_2102_MONOMER. KEGG R00149.
- dioxygen + L-argininium(1+) <-> CO(2) + H2O + 4-guanidiniumylbutanamide(1+) in the intracellular. L-Arginine:oxygen 2-oxidoreductase (decarboxylating) (EC 1.13.12.1), encoded by MetaCyc_GI46_1209_MONOMER. KEGG R00559.
- 3 H(+) + urea-1-carboxylate + H2O <-> 2 CO(2) + 2 NH4(+) in the intracellular. urea-1-carboxylate amidohydrolase (EC 3.5.1.54), encoded by MetaCyc_GI46_1098_MONOMER. KEGG R00005.
- 2 H2O + (S)-1-pyrroline-5-carboxylate + NAD(+) <-> H(+) + NADH(2-) + L-glutamate in the intracellular. (S)-1-pyrroline-5-carboxylate:NAD+ oxidoreductase (EC 1.5.1.-, 1.5.1.12), no gene assigned. KEGG R00707.
- H(+) + AH2 + (S)-1-pyrroline-5-carboxylate <-> L-proline + an oxidized electron acceptor in the intracellular. L-proline:(acceptor) oxidoreductase (EC 1.5.99.8), encoded by HM1_2091. KEGG R01253.
- H2O + N(2)-acetyl-L-ornithine zwitterion <-> L-ornithinium(1+) + acetate in the intracellular. N2-Acetyl-L-ornithine amidohydrolase (EC 3.5.1.14, 3.5.1.16), encoded by HM1_1429 or MetaCyc_GI46_1366_MONOMER. KEGG R00669.
- H2O + L-argininium(1+) <-> L-ornithinium(1+) + urea in the intracellular. L-Arginine amidinohydrolase (EC 3.5.3.1), no gene assigned. KEGG R00551.
- ATP + N-acetyl-L-glutamate(2-) <-> N-acetyl-L-gamma-glutamyl phosphate(3-) + ADP in the intracellular. ATP:N-acetyl-L-glutamate 5-phosphotransferase (EC 2.7.2.8), encoded by HM1_1430 or MetaCyc_GI46_1425_MONOMER. KEGG R02649.

Genes: HM1_2643, MetaCyc_GI46_2658_MONOMER, HM1_1436, MetaCyc_GI46_1431_MONOMER, HM1_1460, MetaCyc_GI46_1453_MONOMER, HM1_2353, MetaCyc_GI46_2345_MONOMER, HM1_1758, MetaCyc_GI46_1750_MONOMER, HM1_0215, HM1_1062, HM1_1641, MetaCyc_GI46_568_MONOMER, MetaCyc_GI46_907_MONOMER, MetaCyc_GI46_1633_MONOMER, HM1_1435, MetaCyc_GI46_1430_MONOMER, MetaCyc_GI46_2659_MONOMER, HM1_0111, HM1_1429, MetaCyc_GI46_1424_MONOMER, HM1_1430, MetaCyc_GI46_1425_MONOMER, HM1_1428, MetaCyc_GI46_1423_MONOMER, HM1_1431, MetaCyc_GI46_1426_MONOMER, HM1_2091, MetaCyc_GI46_2083_MONOMER, HM1_1327, HM1_1642, HM1_0282, HM1_1757, MetaCyc_GI46_1209_MONOMER, MetaCyc_GI46_1749_MONOMER, HM1_2344, MetaCyc_GI46_2336_MONOMER, HM1_2343, MetaCyc_GI46_2335_MONOMER, HM1_2703, MetaCyc_GI46_2718_MONOMER, HM1_2702, MetaCyc_GI46_2717_MONOMER, HM1_1941, MetaCyc_GI46_297_MONOMER, MetaCyc_GI46_930_MONOMER, MetaCyc_GI46_932_MONOMER, MetaCyc_GI46_970_MONOMER, MetaCyc_GI46_1114_MONOMER, MetaCyc_GI46_1427_MONOMER, MetaCyc_GI46_1428_MONOMER, MetaCyc_GI46_2101_MONOMER, MetaCyc_GI46_2102_MONOMER, MetaCyc_GI46_2645_MONOMER, MetaCyc_GI46_1366_MONOMER, HM1_0290, HM1_0999, HM1_1039, MetaCyc_GI46_1098_MONOMER